AGORA2 Lactobacillus rhamnosus Lc 705: Sulfur metabolism
Organism: Lactobacillus rhamnosus Lc 705
6 reactions and 12 genes.
Reactions are grouped by the subsystem they have in other AGORA2 strains.

- S-Alkyl-L-cysteine S-oxide <-> 2-aminoacrylic acid + Alkyl sulfenate in the cytoplasm. S-Alkyl-L-cysteine S-oxide alkyl-sulfenate-lyase, encoded by LC705_RS04410 or WP_005691702.1 or WP_003586331.1.
- 2 Aryl thiol + Hydroperoxide <-> Water + alcohol + Oxidized thiol-containing reductant (R-S-S-R) in the cytoplasm. thiol-containing-reductant:hydroperoxide oxidoreductase, encoded by ahpC [WP_005686694.1].
- Acetoacetate + Coenzyme M + Nicotinamide adenine dinucleotide phosphate <-> Carbon dioxide + Nicotinamide adenine dinucleotide phosphate - reduced + 2-(2-Oxopropylthio)ethanesulfonate in the cytoplasm. 2-mercaptoethanesulfonate,acetoacetate:NADP+ oxidoreductase, encoded by trxB [WP_005684511.1].
- Water + S-Methyl-3-phospho-1-thio-D-glycerate <-> proton + S-Methyl-1-thio-D-glycerate + hydrogenphosphate in the cytoplasm. S-Methyl-3-phospho-1-thio-D-glycerate phosphohydrolase, encoded by LC705_RS03480.
- proton + Nicotinamide adenine dinucleotide phosphate - reduced + Oxidized thioredoxin <-> Nicotinamide adenine dinucleotide phosphate + Reduced thioredoxin in the cytoplasm. Thioredoxin reductase (EC 1.8.1.9), encoded by LC705_RS03815 or LC705_RS04675.
- 2 Reduced glutathione + thiosulfate(2-) <-> Oxidized glutathione + Hydrogen sulfide + Sulfite in the cytoplasm. Thiosulfate thiol sulfurtransferase, encoded by EL173_RS06290 [WP_005689030.1] or LC705_RS06330 or EL173_RS06810 [WP_005708322.1] or EL173_RS06800 [WP_005689162.1].